A KEGG organism pathway
Organism: Klebsiella pneumoniae JM45 (Prokaryotes > Bacteria > Enterobacteria > Klebsiella)
Derived from the reference map by orthology, which does not show that the pathway is active here.

Reactions:
* 3-[(3aS,4S,5R,7aS)-5-Hydroxy-7a-methyl-1-oxooctahydro-1H-inden-4-yl]-3-oxopropanoyl-CoA => Acetyl-CoA + (3aS,4S,5R,7aS)-5-Hydroxy-7a-methyl-1-oxooctahydro-1H-indene-4-carboxyl-CoA. 3-[(3aS,4S,5R,7aS)-5-Hydroxy-7a-methyl-1-oxooctahydro-1H-inden-4-yl]-3-oxopropanoyl-CoA + CoA <=> (3aS,4S,5R,7aS)-5-Hydroxy-7a-methyl-1-oxooctahydro-1H-indene-4-carboxyl-CoA + Acetyl-CoA (R13479, EC 2.3.1.16). Catalysed by acetyl-CoA acyltransferase: N559_1527, N559_4949.
* 9-Carboxy-6-methyl-3,7-dioxononanoyl-CoA => Acetyl-CoA + 7-Carboxy-4-methyl-5-oxoheptanoyl-CoA. 9-Carboxy-6-methyl-3,7-dioxononanoyl-CoA + CoA <=> 7-Carboxy-4-methyl-5-oxoheptanoyl-CoA + Acetyl-CoA (R13483, EC 2.3.1.16). Catalysed by acetyl-CoA acyltransferase: N559_1527, N559_4949.
* 3,24-Dioxocholest-4-en-26-oyl-CoA => Propanoyl-CoA + 3-Oxochol-4-en-24-oyl-CoA. 3,24-Dioxocholest-4-en-26-oyl-CoA + CoA <=> 3-Oxochol-4-en-24-oyl-CoA + Propanoyl-CoA (R13467, EC 2.3.1.16). Catalysed by acetyl-CoA acyltransferase: N559_1527, N559_4949.
* 3,22-Dioxochol-4-en-24-oyl-CoA => Acetyl-CoA + 3-Oxopregnene-20-carboxyl-CoA. 3,22-Dioxochol-4-en-24-oyl-CoA + CoA <=> 3-Oxopregnene-20-carboxyl-CoA + Acetyl-CoA (R13471, EC 2.3.1.16). Catalysed by acetyl-CoA acyltransferase: N559_1527, N559_4949.

This pathway is Steroid degradation - Klebsiella pneumoniae JM45.
KEGG pathway kpj00984
Class: Metabolism > Xenobiotics biodegradation and metabolism
